bin16.mdl (vicru93/Community-scale-metabolic-modelling-in-AD): Glutathione metabolism
Organism: an organism or community that the file does not name
3 reactions and 6 genes.
The model file names no subsystems; reactions are grouped by the subsystem or pathway that their identifiers have in BiGG, VMH, KEGG or MetaCyc, so a group may be only a fragment of its pathway.

- H2O2 + 2 GSH -> 2 H2O + Oxidized glutathione in the cytosol. Glutathione:hydrogen-peroxide oxidoreductase (EC 1.11.1.9), encoded by bin16_IDBA_re-assembly_contigs.fa_assembly.RAST.CDS.2207.
- H2O + GSH <-> L-Glutamate + Cys-Gly in the cytosol. glutathione gamma-glutamylaminopeptidase (EC 2.3.2.2, 3.4.19.13), encoded by bin16_IDBA_re-assembly_contigs.fa_assembly.RAST.CDS.1871.
- H2O + Cys-Gly <-> Glycine + L-Cysteine in the cytosol. L-cysteinylglycine dipeptidase (EC 3.4.11.1, 3.4.13.18, 3.4.11.2, 3.4.11.23, 3.4.13.-), encoded by (bin16_IDBA_re-assembly_contigs.fa_assembly.RAST.CDS.2514_mRNA and bin16_IDBA_re-assembly_contigs.fa_assembly.RAST.CDS.2514) or (bin16_IDBA_re-assembly_contigs.fa_assembly.RAST.CDS.1932 and bin16_IDBA_re-assembly_contigs.fa_assembly.RAST.CDS.1932_mRNA).

Genes: bin16_IDBA_re-assembly_contigs.fa_assembly.RAST.CDS.2514_mRNA, bin16_IDBA_re-assembly_contigs.fa_assembly.RAST.CDS.2514, bin16_IDBA_re-assembly_contigs.fa_assembly.RAST.CDS.1932, bin16_IDBA_re-assembly_contigs.fa_assembly.RAST.CDS.1932_mRNA, bin16_IDBA_re-assembly_contigs.fa_assembly.RAST.CDS.2207, bin16_IDBA_re-assembly_contigs.fa_assembly.RAST.CDS.1871